Oxidative Phosphorylation in an organism or community that the file does not name
Subsystem of 135 (SBRG/bigg_models), a genome-scale metabolic model of an organism or community that the file does not name. It holds 49 reactions and 90 genes.

- Phosphate [cytosol] + ADP [cytosol] + 4 H+ [periplasm] <-> H2O [cytosol] + 3 H+ [cytosol] + ATP [cytosol]. ATP synthase (four protons for one ATP) (periplasm) (EC 3.6.3.14), encoded by ((ECIAI1_3920 and ECIAI1_3921 and ECIAI1_3922) and (ECIAI1_3915 and ECIAI1_3916 and ECIAI1_3917 and ECIAI1_3918 and ECIAI1_3919) and ECIAI1_3923) or ((ECIAI1_3920 and ECIAI1_3921 and ECIAI1_3922) and (ECIAI1_3915 and ECIAI1_3916 and ECIAI1_3917 and ECIAI1_3918 and ECIAI1_3919)).
- L-Carnitine + gamma-butyrobetainyl-CoA <-> gamma-butyrobetaine + L-Carnitinyl-CoA in the cytosol. Gamma-butyrobetainyl-CoA: carnitine CoA transferase (EC 2.8.3.21), encoded by ECIAI1_0040.
- L-Carnitinyl-CoA <-> D-carnitinyl-CoA in the cytosol. Carnitine-CoA racemase (EC 5.1.1), encoded by ECIAI1_0038.
- L-Carnitine + crotonobetainyl-CoA <-> crotonobetaine + L-Carnitinyl-CoA in the cytosol. Crotonobetainyl-CoA: carnitine CoA transferase (EC 2.8.3.21), encoded by ECIAI1_0040.
- L-Carnitinyl-CoA <-> H2O + crotonobetainyl-CoA in the cytosol. Carnityl-CoA dehydratse (EC 4.2.1.149), encoded by ECIAI1_0038.
- CoA + crotonobetaine + ATP -> ADP + crotonobetainyl-CoA + Phosphate in the cytosol. Crotonobetaine-CoA Ligase, encoded by ECIAI1_0039.
- ATP + L-Carnitine + CoA -> ADP + Phosphate + L-Carnitinyl-CoA in the cytosol. Carnitine-CoA Ligase, encoded by ECIAI1_0039.
- CoA + D-Carnitine + ATP -> D-carnitinyl-CoA + ADP + Phosphate in the cytosol. D-Carnitine-CoA Ligase, encoded by ECIAI1_0039.
- 0.5 O2 [cytosol] + Ubiquinol-8 [cytosol] + 2 H+ [cytosol] -> Ubiquinone-8 [cytosol] + 2 H+ [periplasm] + H2O [cytosol]. Cytochrome oxidase bd (ubiquinol-8: 2 protons) (periplasm), encoded by (ECIAI1_1019 and ECIAI1_1020) or (ECIAI1_0708 and ECIAI1_0709).
- Ubiquinol-8 [cytosol] + 0.5 O2 [cytosol] + 4 H+ [cytosol] -> Ubiquinone-8 [cytosol] + H2O [cytosol] + 4 H+ [periplasm]. Cytochrome oxidase bo3 (ubiquinol-8: 4 protons) (periplasm), encoded by ECIAI1_0432 and ECIAI1_0433 and ECIAI1_0434 and ECIAI1_0435.
- Ubiquinone-8 [cytosol] + Formate [periplasm] + 2 H+ [cytosol] -> CO2 [periplasm] + Ubiquinol-8 [cytosol] + H+ [periplasm]. Formate dehydrogenase (quinone-8) (periplasm), encoded by (ECIAI1_4096 and ECIAI1_4097 and ECIAI1_1477) or (ECIAI1_1477 and ECIAI1_1479 and ECIAI1_1480).
- Ubiquinone-8 + Glycerol 3-phosphate -> Ubiquinol-8 + Dihydroxyacetone phosphate in the cytosol. Glycerol-3-phosphate dehydrogenase (ubiquinone-8), encoded by (ECIAI1_2319 and ECIAI1_2320 and ECIAI1_2321) or ECIAI1_3569.
- H2O [periplasm] + D-Glucose [periplasm] + Ubiquinone-8 [cytosol] -> Ubiquinol-8 [cytosol] + H+ [periplasm] + D-Gluconate [periplasm]. Glucose dehydrogenase (ubiquinone-8 as acceptor) (periplasm), encoded by ECIAI1_0122 or ECIAI1_0876.
- 2 H+ [cytosol] + H2 [cytosol] + Ubiquinone-8 [cytosol] -> Ubiquinol-8 [cytosol] + 2 H+ [periplasm]. Hydrogenase (ubiquinone-8: 2 protons) (periplasm), encoded by (ECIAI1_1013 and ECIAI1_1014 and ECIAI1_1015) or (ECIAI1_3143 and ECIAI1_3144 and ECIAI1_3145 and ECIAI1_3146) or (ECIAI1_2813 and ECIAI1_2814 and ECIAI1_2538 and ECIAI1_2816 and ECIAI1_2817 and ECIAI1_2818).
- Ubiquinone-8 + L-Lactate -> Ubiquinol-8 + Pyruvate in the cytosol. L-LACD2, encoded by ECIAI1_3778 or (ECIAI1_0303 and ECIAI1_0304 and ECIAI1_0305).
- H2O + Pyruvate + Ubiquinone-8 -> Ubiquinol-8 + CO2 + Acetate in the cytosol. Pyruvate oxidase, encoded by ECIAI1_0911.
- D-Lactate + Ubiquinone-8 -> Ubiquinol-8 + Pyruvate in the cytosol. D-lactate dehydrogenase, encoded by ECIAI1_2211.
- Ubiquinone-8 [cytosol] + 4 H+ [cytosol] + NADH [cytosol] -> NAD+ [cytosol] + Ubiquinol-8 [cytosol] + 3 H+ [periplasm]. NADH dehydrogenase (ubiquinone-8 & 3 protons) (periplasm) (EC 1.6.5.3), encoded by ECIAI1_2350 and ECIAI1_2351 and ECIAI1_2352 and ECIAI1_2353 and ECIAI1_2354 and ECIAI1_2355 and ECIAI1_2356 and ECIAI1_2357 and ECIAI1_2358 and ECIAI1_2359 and ECIAI1_2360 and ECIAI1_2361 and ECIAI1_2362.
- Ubiquinone-8 + H+ + NADH -> NAD+ + Ubiquinol-8 in the cytosol. NADH dehydrogenase (ubiquinone-8 ), encoded by ECIAI1_1146.
- Ubiquinone-8 + H+ + NADPH -> NADP+ + Ubiquinol-8 in the cytosol. NADPH Quinone Reductase (Ubiquinone-8), encoded by ECIAI1_3176.
- NAD+ + NADPH -> NADP+ + NADH in the cytosol. NAD transhydrogenase (EC 1.6.1.1, 1.6.1.2, 1.6.1.3), encoded by ECIAI1_4172 or (ECIAI1_1652 and ECIAI1_1653).
- Ubiquinol-8 [cytosol] + Nitrate [cytosol] + 2 H+ [cytosol] -> Ubiquinone-8 [cytosol] + H2O [cytosol] + Nitrite [cytosol] + 2 H+ [periplasm]. Nitrate reductase (Ubiquinol-8) (periplasm), encoded by (ECIAI1_1468 and ECIAI1_1469 and ECIAI1_1248 and ECIAI1_1247) or (ECIAI1_1247 and ECIAI1_1248 and ECIAI1_1249 and ECIAI1_1250).
- 5 H+ + 3 NADH + Nitrite -> 3 NAD+ + Ammonium + 2 H2O in the cytosol. Nitrite Reductase (NADH) (EC 1.7.1.15, 1.7.1.4), encoded by ECIAI1_3504 and ECIAI1_3505.
- Diphosphate + ATP <-> ADP + Inorganic triphosphate in the cytosol. PPK2r, encoded by ECIAI1_2553.
- Phosphate + ATP <-> Diphosphate + ADP in the cytosol. PPKr, encoded by ECIAI1_2553.
- Ubiquinol-8 + 2 O2 -> Ubiquinone-8 + 2 H+ + 2 Superoxide anion in the cytosol. Quinol monooxygenase (Ubiquinol-8), encoded by ECIAI1_3177.
- Ubiquinone-8 + Succinate -> Fumarate + Ubiquinol-8 in the cytosol. Succinate dehydrogenase (irreversible), encoded by ECIAI1_0695 and ECIAI1_0696 and ECIAI1_0697 and ECIAI1_0698.
- NADP+ [cytosol] + NADH [cytosol] + 2 H+ [periplasm] -> NAD+ [cytosol] + 2 H+ [cytosol] + NADPH [cytosol]. NAD(P) transhydrogenase (periplasm) (EC 1.6.1.1), encoded by ECIAI1_1652 and ECIAI1_1653.
- Oxidized thioredoxin + H+ + NADPH -> NADP+ + Reduced thioredoxin in the cytosol. Thioredoxin reductase (NADPH) (EC 1.6.4.5, 1.8.1.9), encoded by (ECIAI1_3967 and ECIAI1_0928) or (ECIAI1_0928 and ECIAI1_2700).
- Menaquinol 8 [cytosol] + 2 H+ [cytosol] + 0.5 O2 [cytosol] -> Menaquinone 8 [cytosol] + 2 H+ [periplasm] + H2O [cytosol]. Cytochrome oxidase bd (menaquinol-8: 2 protons) (periplasm), encoded by ECIAI1_1019 and ECIAI1_1020.
- Formate [periplasm] + Menaquinone 8 [cytosol] + 2 H+ [cytosol] -> CO2 [periplasm] + Menaquinol 8 [cytosol] + H+ [periplasm]. Formate Dehydrogenase (menaquinone-8) (periplasm), encoded by (ECIAI1_1477 and ECIAI1_1479 and ECIAI1_1480) or (ECIAI1_4096 and ECIAI1_4097 and ECIAI1_1477).
- Dimethyl sulfoxide + Menaquinol 8 -> Dimethyl sulfide + Menaquinone 8 + H2O in the cytosol. Dimethyl sulfoxide reductase (Menaquinol 8), encoded by ECIAI1_1637 and ECIAI1_1637 and ECIAI1_1639 and ECIAI1_1640.
- Glycerol 3-phosphate + Menaquinone 8 -> Dihydroxyacetone phosphate + Menaquinol 8 in the cytosol. Glycerol-3-phosphate dehydrogenase (menaquinone-8), encoded by ECIAI1_2319 and ECIAI1_2320 and ECIAI1_2321.
- Menaquinol 8 [cytosol] + 2 H+ [cytosol] + Nitrate [cytosol] -> H2O [cytosol] + Menaquinone 8 [cytosol] + 2 H+ [periplasm] + Nitrite [cytosol]. Nitrate reductase (Menaquinol-8) (periplasm), encoded by (ECIAI1_1468 and ECIAI1_1469 and ECIAI1_1248 and ECIAI1_1247) or (ECIAI1_1247 and ECIAI1_1248 and ECIAI1_1249 and ECIAI1_1250).
- Menaquinone 8 [cytosol] + 2 H+ [cytosol] + H2 [cytosol] -> Menaquinol 8 [cytosol] + 2 H+ [periplasm]. Hydrogenase (menaquinone8: 2 protons) (periplasm), encoded by (ECIAI1_1013 and ECIAI1_1014 and ECIAI1_1015) or (ECIAI1_3143 and ECIAI1_3144 and ECIAI1_3145 and ECIAI1_3146).
- Menaquinol 8 + 2 O2 -> Menaquinone 8 + 2 H+ + 2 Superoxide anion in the cytosol. Quinol monooxygenase (menaquinol 8), encoded by ECIAI1_3177.
- L-Lactate + Menaquinone 8 -> Pyruvate + Menaquinol 8 in the cytosol. L-LACD3, encoded by ECIAI1_3778 or (ECIAI1_0303 and ECIAI1_0304 and ECIAI1_0305).
- Menaquinol 8 + H+ + Trimethylamine N-oxide -> trimethylamine + Menaquinone 8 + H2O in the cytosol. Trimethylamine N-oxide reductase (menaquinol 8), encoded by ECIAI1_1637 and ECIAI1_1637 and ECIAI1_1639 and ECIAI1_1640.
- H+ + Menaquinone 8 + NADH -> NAD+ + Menaquinol 8 in the cytosol. NADH dehydrogenase (menaquinone-8 & 0 protons), encoded by ECIAI1_1146.
- Trimethylamine N-oxide [periplasm] + Menaquinol 8 [cytosol] + H+ [periplasm] -> H2O [periplasm] + trimethylamine [periplasm] + Menaquinone 8 [cytosol]. Trimethylamine N-oxide reductase (menaquinol 8) (periplasm), encoded by ECIAI1_1039 and ECIAI1_1040.
- Menaquinone 8 [cytosol] + 4 H+ [cytosol] + NADH [cytosol] -> NAD+ [cytosol] + Menaquinol 8 [cytosol] + 3 H+ [periplasm]. NADH dehydrogenase (menaquinone-8 & 3 protons) (periplasm) (EC 1.6.5.3), encoded by ECIAI1_2350 and ECIAI1_2351 and ECIAI1_2352 and ECIAI1_2353 and ECIAI1_2354 and ECIAI1_2355 and ECIAI1_2356 and ECIAI1_2357 and ECIAI1_2358 and ECIAI1_2359 and ECIAI1_2360 and ECIAI1_2361 and ECIAI1_2362.
- Menaquinol 8 [cytosol] + Dimethyl sulfoxide [periplasm] -> Dimethyl sulfide [periplasm] + H2O [periplasm] + Menaquinone 8 [cytosol]. Dimethyl sulfoxide reductase (Menaquinol 8) (periplasm), no gene assigned.
- Menaquinone 8 + H+ + NADPH -> NADP+ + Menaquinol 8 in the cytosol. NADPH Quinone Reductase (Menaquinone-8), encoded by ECIAI1_3176.
- Glycerol 3-phosphate + 2-Demethylmenaquinone 8 -> Dihydroxyacetone phosphate + 2-Demethylmenaquinol 8 in the cytosol. Glycerol-3-phosphate dehydrogenase (demethylmenaquinone-8) (EC 1.1.99.5), encoded by ECIAI1_2319 and ECIAI1_2320 and ECIAI1_2321.
- 2-Demethylmenaquinol 8 [cytosol] + Trimethylamine N-oxide [periplasm] + H+ [periplasm] -> H2O [periplasm] + 2-Demethylmenaquinone 8 [cytosol] + trimethylamine [periplasm]. Trimethylamine N-oxide reductase (demethylmenaquinol 8) (periplasm), encoded by ECIAI1_1039 and ECIAI1_1040.
- 2-Demethylmenaquinone 8 [cytosol] + H2 [cytosol] + 2 H+ [cytosol] -> 2-Demethylmenaquinol 8 [cytosol] + 2 H+ [periplasm]. Hydrogenase (Demethylmenaquinone-8: 2 protons) (periplasm) (EC 1.18.99.1), encoded by (ECIAI1_1013 and ECIAI1_1014 and ECIAI1_1015) or (ECIAI1_3143 and ECIAI1_3144 and ECIAI1_3145 and ECIAI1_3146).
- 2-Demethylmenaquinone 8 [cytosol] + 4 H+ [cytosol] + NADH [cytosol] -> NAD+ [cytosol] + 3 H+ [periplasm] + 2-Demethylmenaquinol 8 [cytosol]. NADH dehydrogenase (demethylmenaquinone-8 & 3 protons) (periplasm) (EC 1.6.5.3), encoded by ECIAI1_2350 and ECIAI1_2351 and ECIAI1_2352 and ECIAI1_2353 and ECIAI1_2354 and ECIAI1_2355 and ECIAI1_2356 and ECIAI1_2357 and ECIAI1_2358 and ECIAI1_2359 and ECIAI1_2360 and ECIAI1_2361 and ECIAI1_2362.
- H+ + NADH + 2-Demethylmenaquinone 8 -> NAD+ + 2-Demethylmenaquinol 8 in the cytosol. NADH dehydrogenase (demethylmenaquinone-8 & 0 protons), encoded by ECIAI1_1146.
- 2-Demethylmenaquinone 8 + H+ + NADPH -> 2-Demethylmenaquinol 8 + NADP+ in the cytosol. NADPH Quinone Reductase (2-Demethylmenaquinone-8), encoded by ECIAI1_3176.